Pathway: Metabolic pathways - Psychrobacillus glaciei (part 1 of 7)
KEGG pathway psyo01100
Organism: Psychrobacillus glaciei (Prokaryotes > Bacteria > Bacilli > Psychrobacillus)
Derived from the reference map by orthology, which does not show that the pathway is active here.
Class: Pathway map

## Fatty acid biosynthesis, elongation (module M00083, complete in this genome)
1) Acetyl-[acyl-carrier protein] + Malonyl-[acyl-carrier protein] <=> Acetoacetyl-[acp]. Acetyl-[acyl-carrier protein] + Malonyl-[acyl-carrier protein] <=> Acetoacetyl-[acp] + CO2 + Acyl-carrier protein (R04355, EC 2.3.1.179). Catalysed by 3-oxoacyl-[acyl-carrier-protein] synthase II: fabF (PB01_02135), fabF (PB01_05045).
2) Acetoacetyl-[acp] <=> (3R)-3-Hydroxybutanoyl-[acyl-carrier protein]. (3R)-3-Hydroxybutanoyl-[acyl-carrier protein] + NADP+ <=> Acetoacetyl-[acp] + NADPH + H+ (R04533, EC 1.1.1.100). Catalysed by 3-oxoacyl-[acyl-carrier protein] reductase: PB01_04345, PB01_04875, fabG (PB01_06495), PB01_06980, PB01_09715, PB01_15005, PB01_17295.
3) (3R)-3-Hydroxybutanoyl-[acyl-carrier protein] <=> But-2-enoyl-[acyl-carrier protein]. (3R)-3-Hydroxybutanoyl-[acyl-carrier protein] <=> But-2-enoyl-[acyl-carrier protein] + H2O (R04428, EC 4.2.1.59). Catalysed by 3-hydroxyacyl-[acyl-carrier-protein] dehydratase: fabZ (PB01_03490), fabZ (PB01_11070).
4) But-2-enoyl-[acyl-carrier protein] <=> Butyryl-[acp]. Butyryl-[acp] + NAD+ <=> But-2-enoyl-[acyl-carrier protein] + NADH + H+ (R04429, EC 1.3.1.9). Catalysed by enoyl-[acyl-carrier protein] reductase I: fabI (PB01_18655); enoyl-[acyl-carrier protein] reductase II: PB01_19095. Alternatively: Butyryl-[acp] + NADP+ <=> But-2-enoyl-[acyl-carrier protein] + NADPH + H+ (R04430, EC 1.3.1.10, 1.3.1.104). Catalysed by enoyl-[acyl-carrier protein] reductase I: fabI; enoyl-[acyl-carrier protein] reductase III: fabL (PB01_15925).
5) Butyryl-[acp] + Malonyl-[acyl-carrier protein] <=> 3-Oxohexanoyl-[acp]. Butyryl-[acp] + Malonyl-[acyl-carrier protein] <=> 3-Oxohexanoyl-[acp] + CO2 + Acyl-carrier protein (R04952, EC 2.3.1.179). Catalysed by 3-oxoacyl-[acyl-carrier-protein] synthase II: fabF.
6) 3-Oxohexanoyl-[acp] <=> (3R)-3-Hydroxyhexanoyl-[acyl-carrier protein]. (3R)-3-Hydroxyhexanoyl-[acyl-carrier protein] + NADP+ <=> 3-Oxohexanoyl-[acp] + NADPH + H+ (R04953, EC 1.1.1.100). Catalysed by 3-oxoacyl-[acyl-carrier protein] reductase: PB01_04345, PB01_04875, fabG, PB01_06980, PB01_09715, PB01_15005, PB01_17295.
7) (3R)-3-Hydroxyhexanoyl-[acyl-carrier protein] <=> trans-Hex-2-enoyl-[acp]. (3R)-3-Hydroxyhexanoyl-[acyl-carrier protein] <=> trans-Hex-2-enoyl-[acp] + H2O (R04954, EC 4.2.1.59). Catalysed by 3-hydroxyacyl-[acyl-carrier-protein] dehydratase: fabZ.
8) trans-Hex-2-enoyl-[acp] <=> Hexanoyl-[acp]. Hexanoyl-[acp] + NAD+ <=> trans-Hex-2-enoyl-[acp] + NADH + H+ (R04955, EC 1.3.1.9). Catalysed by enoyl-[acyl-carrier protein] reductase I: fabI; enoyl-[acyl-carrier protein] reductase II: PB01_19095. Alternatively: Hexanoyl-[acp] + NADP+ <=> trans-Hex-2-enoyl-[acp] + NADPH + H+ (R04956, EC 1.3.1.10, 1.3.1.104). Catalysed by enoyl-[acyl-carrier protein] reductase I: fabI; enoyl-[acyl-carrier protein] reductase III: fabL.
9) Hexanoyl-[acp] + Malonyl-[acyl-carrier protein] <=> 3-Oxooctanoyl-[acp]. Hexanoyl-[acp] + Malonyl-[acyl-carrier protein] <=> 3-Oxooctanoyl-[acp] + CO2 + Acyl-carrier protein (R04957, EC 2.3.1.179). Catalysed by 3-oxoacyl-[acyl-carrier-protein] synthase II: fabF.
10) 3-Oxooctanoyl-[acp] <=> (3R)-3-Hydroxyoctanoyl-[acyl-carrier protein]. (3R)-3-Hydroxyoctanoyl-[acyl-carrier protein] + NADP+ <=> 3-Oxooctanoyl-[acp] + NADPH + H+ (R04536, EC 1.1.1.100). Catalysed by 3-oxoacyl-[acyl-carrier protein] reductase: PB01_04345, PB01_04875, fabG, PB01_06980, PB01_09715, PB01_15005, PB01_17295.
11) (3R)-3-Hydroxyoctanoyl-[acyl-carrier protein] <=> trans-Oct-2-enoyl-[acp]. (3R)-3-Hydroxyoctanoyl-[acyl-carrier protein] <=> trans-Oct-2-enoyl-[acp] + H2O (R04537, EC 4.2.1.59). Catalysed by 3-hydroxyacyl-[acyl-carrier-protein] dehydratase: fabZ.
12) trans-Oct-2-enoyl-[acp] <=> Octanoyl-[acp]. Octanoyl-[acp] + NAD+ <=> trans-Oct-2-enoyl-[acp] + NADH + H+ (R04958, EC 1.3.1.9). Catalysed by enoyl-[acyl-carrier protein] reductase I: fabI; enoyl-[acyl-carrier protein] reductase II: PB01_19095. Alternatively: Octanoyl-[acp] + NADP+ <=> trans-Oct-2-enoyl-[acp] + NADPH + H+ (R04959, EC 1.3.1.10, 1.3.1.104). Catalysed by enoyl-[acyl-carrier protein] reductase I: fabI; enoyl-[acyl-carrier protein] reductase III: fabL.
13) Octanoyl-[acp] + Malonyl-[acyl-carrier protein] <=> 3-Oxodecanoyl-[acp]. Octanoyl-[acp] + Malonyl-[acyl-carrier protein] <=> 3-Oxodecanoyl-[acp] + CO2 + Acyl-carrier protein (R04960, EC 2.3.1.179). Catalysed by 3-oxoacyl-[acyl-carrier-protein] synthase II: fabF.
14) 3-Oxodecanoyl-[acp] <=> (3R)-3-Hydroxydecanoyl-[acyl-carrier protein]. (3R)-3-Hydroxydecanoyl-[acyl-carrier protein] + NADP+ <=> 3-Oxodecanoyl-[acp] + NADPH (R04534, EC 1.1.1.100). Catalysed by 3-oxoacyl-[acyl-carrier protein] reductase: PB01_04345, PB01_04875, fabG, PB01_06980, PB01_09715, PB01_15005, PB01_17295.
15) (3R)-3-Hydroxydecanoyl-[acyl-carrier protein] <=> trans-Dec-2-enoyl-[acp]. (3R)-3-Hydroxydecanoyl-[acyl-carrier protein] <=> trans-Dec-2-enoyl-[acp] + H2O (R04535, EC 4.2.1.59). Catalysed by 3-hydroxyacyl-[acyl-carrier-protein] dehydratase: fabZ.
16) trans-Dec-2-enoyl-[acp] <=> Decanoyl-[acp]. Decanoyl-[acp] + NAD+ <=> trans-Dec-2-enoyl-[acp] + NADH + H+ (R04961, EC 1.3.1.9). Catalysed by enoyl-[acyl-carrier protein] reductase I: fabI; enoyl-[acyl-carrier protein] reductase II: PB01_19095. Alternatively: Decanoyl-[acp] + NADP+ <=> trans-Dec-2-enoyl-[acp] + NADPH + H+ (R04962, EC 1.3.1.10, 1.3.1.104). Catalysed by enoyl-[acyl-carrier protein] reductase I: fabI; enoyl-[acyl-carrier protein] reductase III: fabL.
17) Decanoyl-[acp] + Malonyl-[acyl-carrier protein] <=> 3-Oxododecanoyl-[acp]. Decanoyl-[acp] + Malonyl-[acyl-carrier protein] <=> 3-Oxododecanoyl-[acp] + CO2 + Acyl-carrier protein (R04963, EC 2.3.1.179). Catalysed by 3-oxoacyl-[acyl-carrier-protein] synthase II: fabF.
18) 3-Oxododecanoyl-[acp] <=> (3R)-3-Hydroxydodecanoyl-[acyl-carrier protein]. (3R)-3-Hydroxydodecanoyl-[acyl-carrier protein] + NADP+ <=> 3-Oxododecanoyl-[acp] + NADPH + H+ (R04964, EC 1.1.1.100). Catalysed by 3-oxoacyl-[acyl-carrier protein] reductase: PB01_04345, PB01_04875, fabG, PB01_06980, PB01_09715, PB01_15005, PB01_17295.
19) (3R)-3-Hydroxydodecanoyl-[acyl-carrier protein] <=> trans-Dodec-2-enoyl-[acp]. (3R)-3-Hydroxydodecanoyl-[acyl-carrier protein] <=> trans-Dodec-2-enoyl-[acp] + H2O (R04965, EC 4.2.1.59). Catalysed by 3-hydroxyacyl-[acyl-carrier-protein] dehydratase: fabZ.
20) trans-Dodec-2-enoyl-[acp] <=> Dodecanoyl-[acyl-carrier protein]. Dodecanoyl-[acyl-carrier protein] + NAD+ <=> trans-Dodec-2-enoyl-[acp] + NADH + H+ (R04724, EC 1.3.1.9). Catalysed by enoyl-[acyl-carrier protein] reductase I: fabI; enoyl-[acyl-carrier protein] reductase II: PB01_19095. Alternatively: Dodecanoyl-[acyl-carrier protein] + NADP+ <=> trans-Dodec-2-enoyl-[acp] + NADPH + H+ (R04725, EC 1.3.1.10, 1.3.1.104). Catalysed by enoyl-[acyl-carrier protein] reductase I: fabI; enoyl-[acyl-carrier protein] reductase III: fabL.
21) Dodecanoyl-[acyl-carrier protein] + Malonyl-[acyl-carrier protein] <=> 3-Oxotetradecanoyl-[acp]. Dodecanoyl-[acyl-carrier protein] + Malonyl-[acyl-carrier protein] <=> 3-Oxotetradecanoyl-[acp] + CO2 + Acyl-carrier protein (R04726, EC 2.3.1.179). Catalysed by 3-oxoacyl-[acyl-carrier-protein] synthase II: fabF.
22) 3-Oxotetradecanoyl-[acp] <=> (3R)-3-Hydroxytetradecanoyl-[acyl-carrier protein]. (3R)-3-Hydroxytetradecanoyl-[acyl-carrier protein] + NADP+ <=> 3-Oxotetradecanoyl-[acp] + NADPH + H+ (R04566, EC 1.1.1.100). Catalysed by 3-oxoacyl-[acyl-carrier protein] reductase: PB01_04345, PB01_04875, fabG, PB01_06980, PB01_09715, PB01_15005, PB01_17295.
23) (3R)-3-Hydroxytetradecanoyl-[acyl-carrier protein] <=> trans-Tetradec-2-enoyl-[acp]. (3R)-3-Hydroxytetradecanoyl-[acyl-carrier protein] <=> trans-Tetradec-2-enoyl-[acp] + H2O (R04568, EC 4.2.1.59). Catalysed by 3-hydroxyacyl-[acyl-carrier-protein] dehydratase: fabZ.
24) trans-Tetradec-2-enoyl-[acp] <=> Tetradecanoyl-[acp]. Tetradecanoyl-[acp] + NAD+ <=> trans-Tetradec-2-enoyl-[acp] + NADH + H+ (R04966, EC 1.3.1.9). Catalysed by enoyl-[acyl-carrier protein] reductase I: fabI; enoyl-[acyl-carrier protein] reductase II: PB01_19095. Alternatively: Tetradecanoyl-[acp] + NADP+ <=> trans-Tetradec-2-enoyl-[acp] + NADPH + H+ (R04967, EC 1.3.1.10, 1.3.1.104). Catalysed by enoyl-[acyl-carrier protein] reductase I: fabI; enoyl-[acyl-carrier protein] reductase III: fabL.
25) Tetradecanoyl-[acp] + Malonyl-[acyl-carrier protein] <=> 3-Oxohexadecanoyl-[acp]. Tetradecanoyl-[acp] + Malonyl-[acyl-carrier protein] <=> 3-Oxohexadecanoyl-[acp] + CO2 + Acyl-carrier protein (R04968, EC 2.3.1.179). Catalysed by 3-oxoacyl-[acyl-carrier-protein] synthase II: fabF.
26) 3-Oxohexadecanoyl-[acp] <=> (3R)-3-Hydroxypalmitoyl-[acyl-carrier protein]. (3R)-3-Hydroxypalmitoyl-[acyl-carrier protein] + NADP+ <=> 3-Oxohexadecanoyl-[acp] + NADPH + H+ (R04543, EC 1.1.1.100). Catalysed by 3-oxoacyl-[acyl-carrier protein] reductase: PB01_04345, PB01_04875, fabG, PB01_06980, PB01_09715, PB01_15005, PB01_17295.
27) (3R)-3-Hydroxypalmitoyl-[acyl-carrier protein] <=> trans-Hexadec-2-enoyl-[acp]. (3R)-3-Hydroxypalmitoyl-[acyl-carrier protein] <=> trans-Hexadec-2-enoyl-[acp] + H2O (R04544, EC 4.2.1.59). Catalysed by 3-hydroxyacyl-[acyl-carrier-protein] dehydratase: fabZ.
28) trans-Hexadec-2-enoyl-[acp] <=> Hexadecanoyl-[acp]. Hexadecanoyl-[acp] + NAD+ <=> trans-Hexadec-2-enoyl-[acp] + NADH + H+ (R04969, EC 1.3.1.9). Catalysed by enoyl-[acyl-carrier protein] reductase I: fabI; enoyl-[acyl-carrier protein] reductase II: PB01_19095. Alternatively: Hexadecanoyl-[acp] + NADP+ <=> trans-Hexadec-2-enoyl-[acp] + NADPH + H+ (R04970, EC 1.3.1.10, 1.3.1.104). Catalysed by enoyl-[acyl-carrier protein] reductase I: fabI; enoyl-[acyl-carrier protein] reductase III: fabL.

## beta-Oxidation (module M00087, complete in this genome)
1) Palmitoyl-CoA <=> trans-Hexadec-2-enoyl-CoA. Palmitoyl-CoA + FAD <=> trans-Hexadec-2-enoyl-CoA + FADH2 (R01279, EC 1.3.8.7). Catalysed by acyl-CoA dehydrogenase: PB01_02545.
2) trans-Hexadec-2-enoyl-CoA <=> (S)-3-Hydroxyhexadecanoyl-CoA. (S)-3-Hydroxyhexadecanoyl-CoA <=> trans-Hexadec-2-enoyl-CoA + H2O (R04738, EC 4.2.1.17). Catalysed by enoyl-CoA hydratase: PB01_19140; enoyl-CoA hydratase: PB01_12720.
3) (S)-3-Hydroxyhexadecanoyl-CoA <=> 3-Oxopalmitoyl-CoA. (S)-3-Hydroxyhexadecanoyl-CoA + NAD+ <=> 3-Oxopalmitoyl-CoA + NADH + H+ (R04737, EC 1.1.1.35). Catalysed by 3-hydroxyacyl-CoA dehydrogenase: PB01_14005.
4) 3-Oxopalmitoyl-CoA <=> Tetradecanoyl-CoA + Acetyl-CoA. Tetradecanoyl-CoA + Acetyl-CoA <=> CoA + 3-Oxopalmitoyl-CoA (R03991, EC 2.3.1.16). Catalysed by acetyl-CoA acyltransferase: PB01_14000.
5) Tetradecanoyl-CoA <=> trans-Tetradec-2-enoyl-CoA. Tetradecanoyl-CoA + FAD <=> trans-Tetradec-2-enoyl-CoA + FADH2 (R03990, EC 1.3.8.7). Catalysed by acyl-CoA dehydrogenase: PB01_02545.
6) trans-Tetradec-2-enoyl-CoA <=> (S)-3-Hydroxytetradecanoyl-CoA. (S)-3-Hydroxytetradecanoyl-CoA <=> trans-Tetradec-2-enoyl-CoA + H2O (R04740, EC 4.2.1.17). Catalysed by enoyl-CoA hydratase: PB01_19140; enoyl-CoA hydratase: PB01_12720.
7) (S)-3-Hydroxytetradecanoyl-CoA <=> 3-Oxotetradecanoyl-CoA. (S)-3-Hydroxytetradecanoyl-CoA + NAD+ <=> 3-Oxotetradecanoyl-CoA + NADH (R04739, EC 1.1.1.35). Catalysed by 3-hydroxyacyl-CoA dehydrogenase: PB01_14005.
8) 3-Oxotetradecanoyl-CoA <=> Lauroyl-CoA + Acetyl-CoA. Lauroyl-CoA + Acetyl-CoA <=> CoA + 3-Oxotetradecanoyl-CoA (R03858, EC 2.3.1.16). Catalysed by acetyl-CoA acyltransferase: PB01_14000.
9) Lauroyl-CoA <=> 2-trans-Dodecenoyl-CoA. Lauroyl-CoA + FAD <=> 2-trans-Dodecenoyl-CoA + FADH2 (R03857, EC 1.3.8.7). Catalysed by acyl-CoA dehydrogenase: PB01_02545.
10) 2-trans-Dodecenoyl-CoA <=> (S)-3-Hydroxydodecanoyl-CoA. (S)-3-Hydroxydodecanoyl-CoA <=> 2-trans-Dodecenoyl-CoA + H2O (R04170, EC 4.2.1.17). Catalysed by enoyl-CoA hydratase: PB01_19140; enoyl-CoA hydratase: PB01_12720.
11) (S)-3-Hydroxydodecanoyl-CoA <=> 3-Oxododecanoyl-CoA. (S)-3-Hydroxydodecanoyl-CoA + NAD+ <=> 3-Oxododecanoyl-CoA + NADH + H+ (R04741, EC 1.1.1.35). Catalysed by 3-hydroxyacyl-CoA dehydrogenase: PB01_14005.
12) 3-Oxododecanoyl-CoA <=> Decanoyl-CoA + Acetyl-CoA. Decanoyl-CoA + Acetyl-CoA <=> CoA + 3-Oxododecanoyl-CoA (R04742, EC 2.3.1.16). Catalysed by acetyl-CoA acyltransferase: PB01_14000.
13) Decanoyl-CoA <=> trans-Dec-2-enoyl-CoA. Decanoyl-CoA + FAD <=> trans-Dec-2-enoyl-CoA + FADH2 (R04754, EC 1.3.8.7). Catalysed by acyl-CoA dehydrogenase: PB01_02545.
14) trans-Dec-2-enoyl-CoA <=> (S)-Hydroxydecanoyl-CoA. (S)-Hydroxydecanoyl-CoA <=> trans-Dec-2-enoyl-CoA + H2O (R04744, EC 4.2.1.17). Catalysed by enoyl-CoA hydratase: PB01_19140; enoyl-CoA hydratase: PB01_12720.
15) (S)-Hydroxydecanoyl-CoA <=> 3-Oxodecanoyl-CoA. (S)-Hydroxydecanoyl-CoA + NAD+ <=> 3-Oxodecanoyl-CoA + NADH + H+ (R04743, EC 1.1.1.35). Catalysed by 3-hydroxyacyl-CoA dehydrogenase: PB01_14005.
16) 3-Oxodecanoyl-CoA <=> Octanoyl-CoA + Acetyl-CoA. Octanoyl-CoA + Acetyl-CoA <=> CoA + 3-Oxodecanoyl-CoA (R03778, EC 2.3.1.16). Catalysed by acetyl-CoA acyltransferase: PB01_14000.
17) Octanoyl-CoA <=> trans-Oct-2-enoyl-CoA. Octanoyl-CoA + FAD <=> trans-Oct-2-enoyl-CoA + FADH2 (R03777, EC 1.3.8.7). Catalysed by acyl-CoA dehydrogenase: PB01_02545.
18) trans-Oct-2-enoyl-CoA <=> (S)-3-Hydroxyoctanoyl-CoA. (S)-3-Hydroxyoctanoyl-CoA <=> trans-Oct-2-enoyl-CoA + H2O (R04746, EC 4.2.1.17). Catalysed by enoyl-CoA hydratase: PB01_19140; enoyl-CoA hydratase: PB01_12720.
19) (S)-3-Hydroxyoctanoyl-CoA <=> 3-Oxooctanoyl-CoA. (S)-3-Hydroxyoctanoyl-CoA + NAD+ <=> 3-Oxooctanoyl-CoA + NADH + H+ (R04745, EC 1.1.1.35). Catalysed by 3-hydroxyacyl-CoA dehydrogenase: PB01_14005.
20) 3-Oxooctanoyl-CoA <=> Hexanoyl-CoA + Acetyl-CoA. Hexanoyl-CoA + Acetyl-CoA <=> CoA + 3-Oxooctanoyl-CoA (R04747, EC 2.3.1.16). Catalysed by acetyl-CoA acyltransferase: PB01_14000.
21) Hexanoyl-CoA <=> trans-Hex-2-enoyl-CoA. Hexanoyl-CoA + FAD <=> trans-Hex-2-enoyl-CoA + FADH2 (R04751, EC 1.3.8.1, 1.3.8.7). Catalysed by butyryl-CoA dehydrogenase: PB01_03265; acyl-CoA dehydrogenase: PB01_02545.
22) trans-Hex-2-enoyl-CoA <=> (S)-Hydroxyhexanoyl-CoA. (S)-Hydroxyhexanoyl-CoA <=> trans-Hex-2-enoyl-CoA + H2O (R04749, EC 4.2.1.17). Catalysed by enoyl-CoA hydratase: PB01_19140.
23) (S)-Hydroxyhexanoyl-CoA <=> 3-Oxohexanoyl-CoA. (S)-Hydroxyhexanoyl-CoA + NAD+ <=> 3-Oxohexanoyl-CoA + NADH + H+ (R04748, EC 1.1.1.35). Catalysed by 3-hydroxyacyl-CoA dehydrogenase: PB01_14005.
24) 3-Oxohexanoyl-CoA <=> Butanoyl-CoA + Acetyl-CoA. Acetyl-CoA + Butanoyl-CoA <=> CoA + 3-Oxohexanoyl-CoA (R01177, EC 2.3.1.16, 2.3.1.9). Catalysed by acetyl-CoA C-acetyltransferase: PB01_00940, PB01_03250, PB01_07240, PB01_17270; acetyl-CoA acyltransferase: PB01_14000.
25) Butanoyl-CoA <=> Crotonoyl-CoA. Butanoyl-CoA + FAD <=> FADH2 + Crotonoyl-CoA (R01175, EC 1.3.8.1, 1.3.8.7). Catalysed by butyryl-CoA dehydrogenase: PB01_03265; acyl-CoA dehydrogenase: PB01_02545.
26) Crotonoyl-CoA <=> (S)-3-Hydroxybutanoyl-CoA. (S)-3-Hydroxybutanoyl-CoA <=> Crotonoyl-CoA + H2O (R03026, EC 4.2.1.150, 4.2.1.17). Catalysed by enoyl-CoA hydratase: PB01_19140; short-chain-enoyl-CoA hydratase: PB01_07970, PB01_14850, PB01_19110; enoyl-CoA hydratase: PB01_12720.
27) (S)-3-Hydroxybutanoyl-CoA <=> Acetoacetyl-CoA. (S)-3-Hydroxybutanoyl-CoA + NAD+ <=> Acetoacetyl-CoA + NADH + H+ (R01975, EC 1.1.1.35). Catalysed by 3-hydroxyacyl-CoA dehydrogenase: PB01_14005.
28) Acetoacetyl-CoA <=> Acetyl-CoA. 2 Acetyl-CoA <=> CoA + Acetoacetyl-CoA (R00238, EC 2.3.1.16, 2.3.1.9). Catalysed by acetyl-CoA C-acetyltransferase: PB01_00940, PB01_03250, PB01_07240, PB01_17270; acetyl-CoA acyltransferase: PB01_14000.

## Citrate cycle (TCA cycle, Krebs cycle) (module M00009, complete in this genome)
1) Acetyl-CoA + Oxaloacetate <=> Citrate. Citrate + CoA <=> Acetyl-CoA + H2O + Oxaloacetate (R00351, EC 2.3.3.1, 2.3.3.5). Catalysed by citrate synthase: PB01_13030, PB01_19590.
2) Citrate <=> Isocitrate. Citrate <=> cis-Aconitate + H2O (R01325, EC 4.2.1.3). Catalysed by aconitate hydratase: acnA (PB01_09770). Then: Isocitrate <=> cis-Aconitate + H2O (R01900, EC 4.2.1.3). Catalysed by aconitate hydratase: acnA. Alternatively: Citrate <=> Isocitrate (R01324, EC 4.2.1.3). Catalysed by aconitate hydratase: acnA.
3) Isocitrate <=> 2-Oxoglutarate. Isocitrate + NADP+ <=> Oxalosuccinate + NADPH + H+ (R01899, EC 1.1.1.42). Catalysed by isocitrate dehydrogenase: PB01_13025. Then: Oxalosuccinate <=> 2-Oxoglutarate + CO2 (R00268, EC 1.1.1.42). Catalysed by isocitrate dehydrogenase: PB01_13025. Alternatively: Isocitrate + NADP+ <=> 2-Oxoglutarate + CO2 + NADPH + H+ (R00267, EC 1.1.1.42). Catalysed by isocitrate dehydrogenase: PB01_13025.
4) 2-Oxoglutarate + Enzyme N6-(lipoyl)lysine => [Dihydrolipoyllysine-residue succinyltransferase] S-succinyldihydrolipoyllysine. 2-Oxoglutarate + Thiamin diphosphate <=> 3-Carboxy-1-hydroxypropyl-ThPP + CO2 (R00621, EC 1.2.4.2). Catalysed by 2-oxoglutarate dehydrogenase E1 component: PB01_08840. Then: 3-Carboxy-1-hydroxypropyl-ThPP + Enzyme N6-(lipoyl)lysine <=> [Dihydrolipoyllysine-residue succinyltransferase] S-succinyldihydrolipoyllysine + Thiamin diphosphate (R03316, EC 1.2.4.2). Catalysed by 2-oxoglutarate dehydrogenase E1 component: PB01_08840. Alternatively: 2-Oxoglutarate + Enzyme N6-(lipoyl)lysine <=> [Dihydrolipoyllysine-residue succinyltransferase] S-succinyldihydrolipoyllysine + CO2 (R01700, EC 1.2.4.2). Catalysed by 2-oxoglutarate dehydrogenase E1 component: PB01_08840.
5) [Dihydrolipoyllysine-residue succinyltransferase] S-succinyldihydrolipoyllysine => Succinyl-CoA + Enzyme N6-(dihydrolipoyl)lysine. Succinyl-CoA + Enzyme N6-(dihydrolipoyl)lysine <=> CoA + [Dihydrolipoyllysine-residue succinyltransferase] S-succinyldihydrolipoyllysine (R02570, EC 2.3.1.61). Catalysed by 2-oxoglutarate dehydrogenase E2 component (dihydrolipoamide succinyltransferase): PB01_08845.
6) Enzyme N6-(dihydrolipoyl)lysine <=> Enzyme N6-(lipoyl)lysine. Enzyme N6-(dihydrolipoyl)lysine + NAD+ <=> Enzyme N6-(lipoyl)lysine + NADH + H+ (R07618, EC 1.8.1.4). Catalysed by dihydrolipoyl dehydrogenase: lpdA (PB01_05515), lpdA (PB01_10380), lpdA (PB01_11460), PB01_19065.
* Alternative to steps 4-5: 2-Oxoglutarate <=> Succinyl-CoA. 2 Reduced ferredoxin + Succinyl-CoA + CO2 + 2 H+ <=> 2 Oxidized ferredoxin + 2-Oxoglutarate + CoA (R01197, EC 1.2.7.11, 1.2.7.3). Catalysed by 2-oxoglutarate/2-oxoacid ferredoxin oxidoreductase subunit alpha: PB01_07025; 2-oxoglutarate/2-oxoacid ferredoxin oxidoreductase subunit beta: PB01_07030.
7) Succinyl-CoA <=> Succinate. ATP + Succinate + CoA <=> ADP + Orthophosphate + Succinyl-CoA (R00405, EC 6.2.1.5). Catalysed by succinyl-CoA synthetase alpha subunit: PB01_06585; succinyl-CoA synthetase beta subunit: PB01_06580. Alternatively: Succinyl-CoA + Acetate <=> Acetyl-CoA + Succinate (R10343, EC 2.8.3.18). Catalysed by succinyl-CoA:acetate CoA-transferase: PB01_20235.
8) Succinate <=> Fumarate. Quinone + Succinate <=> Hydroquinone + Fumarate (R02164, EC 1.3.5.1). Catalysed by succinate dehydrogenase flavoprotein subunit: PB01_12675; succinate dehydrogenase iron-sulfur subunit: PB01_12670; succinate dehydrogenase cytochrome b subunit: PB01_12680.
9) Fumarate <=> (S)-Malate. (S)-Malate <=> Fumarate + H2O (R01082, EC 4.2.1.2). Catalysed by fumarate hydratase, class I: PB01_16030; fumarate hydratase, class II: fumC (PB01_18295).
10) (S)-Malate <=> Oxaloacetate. (S)-Malate + NAD+ <=> Oxaloacetate + NADH + H+ (R00342, EC 1.1.1.37). Catalysed by malate dehydrogenase: mdh (PB01_13020). Alternatively: (S)-Malate + Quinone <=> Oxaloacetate + Hydroquinone (R00361, EC 1.1.5.4). Catalysed by malate dehydrogenase (quinone): PB01_01500.

## Valine/isoleucine biosynthesis, pyruvate => valine / 2-oxobutanoate => isoleucine (module M00019, complete in this genome)
1) Pyruvate <=> (S)-2-Acetolactate. (S)-2-Acetolactate + CO2 <=> 2 Pyruvate (R00226, EC 2.2.1.6). Catalysed by acetolactate synthase I/II/III large subunit: PB01_04055, PB01_04830; acetolactate synthase I/III small subunit: PB01_04835.
2) (S)-2-Acetolactate <=> 3-Hydroxy-3-methyl-2-oxobutanoic acid (R05071, EC 1.1.1.86). Catalysed by ketol-acid reductoisomerase: PB01_04840.
3) 3-Hydroxy-3-methyl-2-oxobutanoic acid => (R)-2,3-Dihydroxy-3-methylbutanoate. (R)-2,3-Dihydroxy-3-methylbutanoate + NADP+ <=> 3-Hydroxy-3-methyl-2-oxobutanoic acid + NADPH + H+ (R04440, EC 1.1.1.86). Catalysed by ketol-acid reductoisomerase: PB01_04840.
* Alternative to steps 2-3: (S)-2-Acetolactate => (R)-2,3-Dihydroxy-3-methylbutanoate. (R)-2,3-Dihydroxy-3-methylbutanoate + NADP+ <=> (S)-2-Acetolactate + NADPH + H+ (R04439, EC 1.1.1.86). Catalysed by ketol-acid reductoisomerase: PB01_04840.
4) (R)-2,3-Dihydroxy-3-methylbutanoate <=> 3-Methyl-2-oxobutanoic acid. (R)-2,3-Dihydroxy-3-methylbutanoate <=> 3-Methyl-2-oxobutanoic acid + H2O (R04441, EC 4.2.1.9). Catalysed by dihydroxy-acid dehydratase: ilvD (PB01_04825).
5) 3-Methyl-2-oxobutanoic acid <=> L-Valine. L-Valine + 2-Oxoglutarate <=> 3-Methyl-2-oxobutanoic acid + L-Glutamate (R01214, EC 2.6.1.42). Catalysed by branched-chain amino acid aminotransferase: PB01_04480, ilvE (PB01_17120).
6) New starting compound: 2-Oxobutanoate <=> (S)-2-Aceto-2-hydroxybutanoate. Pyruvate + 2-Oxobutanoate <=> (S)-2-Aceto-2-hydroxybutanoate + CO2 (R08648, EC 2.2.1.6). Catalysed by acetolactate synthase I/II/III large subunit: PB01_04055, PB01_04830; acetolactate synthase I/III small subunit: PB01_04835.
7) (S)-2-Aceto-2-hydroxybutanoate <=> (R)-3-Hydroxy-3-methyl-2-oxopentanoate (R05069, EC 1.1.1.86). Catalysed by ketol-acid reductoisomerase: PB01_04840.
8) (R)-3-Hydroxy-3-methyl-2-oxopentanoate => (R)-2,3-Dihydroxy-3-methylpentanoate. (R)-2,3-Dihydroxy-3-methylpentanoate + NADP+ <=> (R)-3-Hydroxy-3-methyl-2-oxopentanoate + NADPH + H+ (R05068, EC 1.1.1.86). Catalysed by ketol-acid reductoisomerase: PB01_04840.
9) (R)-2,3-Dihydroxy-3-methylpentanoate <=> (S)-3-Methyl-2-oxopentanoic acid. (R)-2,3-Dihydroxy-3-methylpentanoate <=> (S)-3-Methyl-2-oxopentanoic acid + H2O (R05070, EC 4.2.1.9). Catalysed by dihydroxy-acid dehydratase: ilvD.
10) (S)-3-Methyl-2-oxopentanoic acid <=> L-Isoleucine. L-Isoleucine + 2-Oxoglutarate <=> (S)-3-Methyl-2-oxopentanoic acid + L-Glutamate (R02199, EC 2.6.1.42). Catalysed by branched-chain amino acid aminotransferase: PB01_04480, ilvE.

## De novo purine biosynthesis, PRPP + glutamine => IMP (module M00048, complete in this genome)
1) 5-Phospho-alpha-D-ribose 1-diphosphate + L-Glutamine <=> 5-Phosphoribosylamine. 5-Phosphoribosylamine + Diphosphate + L-Glutamate <=> L-Glutamine + 5-Phospho-alpha-D-ribose 1-diphosphate + H2O (R01072, EC 2.4.2.14). Catalysed by amidophosphoribosyltransferase: PB01_16560.
2) 5-Phosphoribosylamine <=> 5'-Phosphoribosylglycinamide. ATP + 5-Phosphoribosylamine + Glycine <=> ADP + Orthophosphate + 5'-Phosphoribosylglycinamide (R04144, EC 6.3.4.13). Catalysed by phosphoribosylamine---glycine ligase: PB01_16540.
3) 5'-Phosphoribosylglycinamide <=> 5'-Phosphoribosyl-N-formylglycinamide. 10-Formyltetrahydrofolate + 5'-Phosphoribosylglycinamide <=> Tetrahydrofolate + 5'-Phosphoribosyl-N-formylglycinamide (R04325, EC 2.1.2.2). Catalysed by phosphoribosylglycinamide formyltransferase 1: PB01_16550.
4) 5'-Phosphoribosyl-N-formylglycinamide <=> 2-(Formamido)-N1-(5'-phosphoribosyl)acetamidine. ATP + 5'-Phosphoribosyl-N-formylglycinamide + L-Glutamine + H2O <=> ADP + Orthophosphate + 2-(Formamido)-N1-(5'-phosphoribosyl)acetamidine + L-Glutamate (R04463, EC 6.3.5.3). Catalysed by phosphoribosylformylglycinamidine synthase subunit PurS: PB01_16575; phosphoribosylformylglycinamidine synthase subunit PurQ / glutaminase: PB01_16570; phosphoribosylformylglycinamidine synthase subunit PurL: PB01_16565.
5) 2-(Formamido)-N1-(5'-phosphoribosyl)acetamidine <=> Aminoimidazole ribotide. ATP + 2-(Formamido)-N1-(5'-phosphoribosyl)acetamidine <=> ADP + Orthophosphate + Aminoimidazole ribotide (R04208, EC 6.3.3.1). Catalysed by phosphoribosylformylglycinamidine cyclo-ligase: PB01_16555.
6) Aminoimidazole ribotide <=> 5-Carboxyamino-1-(5-phospho-D-ribosyl)imidazole. ATP + Aminoimidazole ribotide + HCO3- <=> ADP + Orthophosphate + 5-Carboxyamino-1-(5-phospho-D-ribosyl)imidazole (R07404, EC 6.3.4.18). Catalysed by 5-(carboxyamino)imidazole ribonucleotide synthase: PB01_16590.
7) 5-Carboxyamino-1-(5-phospho-D-ribosyl)imidazole <=> 1-(5-Phospho-D-ribosyl)-5-amino-4-imidazolecarboxylate (R07405, EC 5.4.99.18). Catalysed by 5-(carboxyamino)imidazole ribonucleotide mutase: purE (PB01_16595).
8) 1-(5-Phospho-D-ribosyl)-5-amino-4-imidazolecarboxylate <=> 1-(5'-Phosphoribosyl)-5-amino-4-(N-succinocarboxamide)-imidazole. ATP + 1-(5-Phospho-D-ribosyl)-5-amino-4-imidazolecarboxylate + L-Aspartate <=> ADP + Orthophosphate + 1-(5'-Phosphoribosyl)-5-amino-4-(N-succinocarboxamide)-imidazole (R04591, EC 6.3.2.6). Catalysed by phosphoribosylaminoimidazole-succinocarboxamide synthase: PB01_16580.
9) 1-(5'-Phosphoribosyl)-5-amino-4-(N-succinocarboxamide)-imidazole <=> 1-(5'-Phosphoribosyl)-5-amino-4-imidazolecarboxamide. 1-(5'-Phosphoribosyl)-5-amino-4-(N-succinocarboxamide)-imidazole <=> Fumarate + 1-(5'-Phosphoribosyl)-5-amino-4-imidazolecarboxamide (R04559, EC 4.3.2.2). Catalysed by adenylosuccinate lyase: PB01_16585.
10) 1-(5'-Phosphoribosyl)-5-amino-4-imidazolecarboxamide <=> 1-(5'-Phosphoribosyl)-5-formamido-4-imidazolecarboxamide. 10-Formyltetrahydrofolate + 1-(5'-Phosphoribosyl)-5-amino-4-imidazolecarboxamide <=> Tetrahydrofolate + 1-(5'-Phosphoribosyl)-5-formamido-4-imidazolecarboxamide (R04560, EC 2.1.2.3). Catalysed by phosphoribosylaminoimidazolecarboxamide formyltransferase / IMP cyclohydrolase: PB01_16545.
11) 1-(5'-Phosphoribosyl)-5-formamido-4-imidazolecarboxamide <=> IMP. IMP + H2O <=> 1-(5'-Phosphoribosyl)-5-formamido-4-imidazolecarboxamide (R01127, EC 3.5.4.10). Catalysed by phosphoribosylaminoimidazolecarboxamide formyltransferase / IMP cyclohydrolase: PB01_16545.

## Methionine salvage pathway (module M00034, complete in this genome)
1) L-Methionine <=> S-Adenosyl-L-methionine. Orthophosphate + Diphosphate + S-Adenosyl-L-methionine <=> ATP + L-Methionine + H2O (R00177, EC 2.5.1.6). Catalysed by S-adenosylmethionine synthetase: PB01_13470.
2) S-Adenosyl-L-methionine <=> S-Adenosylmethioninamine. S-Adenosyl-L-methionine + H+ <=> S-Adenosylmethioninamine + CO2 (R00178, EC 4.1.1.50). Catalysed by S-adenosylmethionine decarboxylase: PB01_12965.
3) S-Adenosylmethioninamine <=> 5'-Methylthioadenosine. S-Adenosylmethioninamine + Putrescine <=> 5'-Methylthioadenosine + Spermidine (R01920, EC 2.5.1.16). Catalysed by spermidine synthase: speE (PB01_03155).
4) 5'-Methylthioadenosine <=> 5-Methylthio-D-ribose. 5'-Methylthioadenosine + H2O <=> Adenine + 5-Methylthio-D-ribose (R01401, EC 3.2.2.9). Catalysed by adenosylhomocysteine nucleosidase: mtnN (PB01_12105).
5) 5-Methylthio-D-ribose <=> S-Methyl-5-thio-D-ribose 1-phosphate. ATP + 5-Methylthio-D-ribose <=> ADP + S-Methyl-5-thio-D-ribose 1-phosphate (R04143, EC 2.7.1.100). Catalysed by 5-methylthioribose kinase: PB01_20410.
* Alternative to steps 4-5: 5'-Methylthioadenosine <=> S-Methyl-5-thio-D-ribose 1-phosphate. 5'-Methylthioadenosine + Orthophosphate <=> Adenine + S-Methyl-5-thio-D-ribose 1-phosphate (R01402, EC 2.4.2.28). Catalysed by purine-nucleoside/S-methyl-5'-thioadenosine phosphorylase / adenosine deaminase: pgeF (PB01_06185).
6) S-Methyl-5-thio-D-ribose 1-phosphate <=> S-Methyl-5-thio-D-ribulose 1-phosphate (R04420, EC 5.3.1.23). Catalysed by methylthioribose-1-phosphate isomerase: mtnA (PB01_20405).
7) S-Methyl-5-thio-D-ribulose 1-phosphate <=> 2,3-Diketo-5-methylthiopentyl-1-phosphate. S-Methyl-5-thio-D-ribulose 1-phosphate <=> 2,3-Diketo-5-methylthiopentyl-1-phosphate + H2O (R07392, EC 4.2.1.109). Catalysed by methylthioribulose-1-phosphate dehydratase: PB01_20425.
8) 2,3-Diketo-5-methylthiopentyl-1-phosphate <=> 2-Hydroxy-3-keto-5-methylthiopentenyl-1-phosphate (R07393, EC 5.3.2.5). Catalysed by 2,3-diketo-5-methylthiopentyl-1-phosphate enolase: mtnW (PB01_20415).
9) 2-Hydroxy-3-keto-5-methylthiopentenyl-1-phosphate <=> 1,2-Dihydroxy-5-(methylthio)pent-1-en-3-one. 2-Hydroxy-3-keto-5-methylthiopentenyl-1-phosphate + H2O <=> 1,2-Dihydroxy-5-(methylthio)pent-1-en-3-one + Orthophosphate (R07394, EC 3.1.3.87). Catalysed by 2-hydroxy-3-keto-5-methylthiopentenyl-1-phosphate phosphatase: PB01_20420.
10) 1,2-Dihydroxy-5-(methylthio)pent-1-en-3-one <=> 4-Methylthio-2-oxobutanoic acid. 1,2-Dihydroxy-5-(methylthio)pent-1-en-3-one + Oxygen <=> 4-Methylthio-2-oxobutanoic acid + Formate (R07364, EC 1.13.11.54). Catalysed by 1,2-dihydroxy-3-keto-5-methylthiopentene dioxygenase: PB01_20430.
11) 4-Methylthio-2-oxobutanoic acid => L-Methionine. L-Glutamine + 4-Methylthio-2-oxobutanoic acid <=> 2-Oxoglutaramate + L-Methionine (R12507, EC 2.6.1.117). Catalysed by L-glutamine---4-(methylsulfanyl)-2-oxobutanoate aminotransferase: PB01_07995.

## Glycolysis (Embden-Meyerhof pathway), glucose => pyruvate (module M00001, complete in this genome)
1) alpha-D-Glucose <=> alpha-D-Glucose 6-phosphate. ATP + alpha-D-Glucose <=> ADP + alpha-D-Glucose 6-phosphate (R01786, EC 2.7.1.2). Catalysed by glucokinase: PB01_18980.
2) alpha-D-Glucose 6-phosphate <=> D-Fructose 6-phosphate (R13199, EC 5.3.1.9). Catalysed by glucose-6-phosphate isomerase: PB01_18950.
3) D-Fructose 6-phosphate <=> D-Fructose 1,6-bisphosphate. ATP + D-Fructose 6-phosphate <=> ADP + D-Fructose 1,6-bisphosphate (R00756, EC 2.7.1.11). Catalysed by 6-phosphofructokinase 1: pfkA (PB01_13050).
